SRR9275472.asm1 (Gibbons-Lab/2021_microbiome_course_data): Transport, extracellular
Organism: an organism or community that the file does not name
48 reactions and 30 genes.
The model file names no subsystems; reactions are grouped by the subsystem or pathway that their identifiers have in BiGG, VMH, KEGG or MetaCyc, so a group may be only a fragment of its pathway.

1. L arabinitol transport via passive diffusion
   L Arabinitol [extracellular space] <-> L Arabinitol [cytosol]

2. 4 aminobutyrate reversible transport in via proton symport
   4-Aminobutanoate [extracellular space] + H+ [extracellular space] -> 4-Aminobutanoate [cytosol] + H+ [cytosol]
   Genes: k141_52_22

3. Acetaldehyde reversible transport
   Acetaldehyde [extracellular space] <-> Acetaldehyde [cytosol]
   Genes: none (spontaneous)

4. N-acetyl-D-mannosamine transport via PTS
   N-Acetyl-D-mannosamine [extracellular space] + Phosphoenolpyruvate [cytosol] -> N-Acetyl-D-mannosamine 6-phosphate [cytosol] + Pyruvate [cytosol]
   Genes: k141_58_119

5. N-acetylneuraminate proton symport
   N-Acetylneuraminate [extracellular space] + H+ [extracellular space] -> N-Acetylneuraminate [cytosol] + H+ [cytosol]
   Genes: k141_50_120

6. 2 oxoglutarate reversible transport via symport
   2-Oxoglutarate [extracellular space] + H+ [extracellular space] -> 2-Oxoglutarate [cytosol] + H+ [cytosol]
   Genes: k141_62_75

7. L alanine reversible transport via proton symport
   L-Alanine [extracellular space] + H+ [extracellular space] -> L-Alanine [cytosol] + H+ [cytosol]
   Genes: k141_10_47

8. Alanine-Sodium symporter
   L-Alanine [extracellular space] + Sodium [extracellular space] -> L-Alanine [cytosol] + Sodium [cytosol]
   Genes: k141_10_47 or k141_69_25 or k141_75_65

9. L arganine reversible transport via proton symport
   L-Arginine [extracellular space] + H+ [extracellular space] -> L-Arginine [cytosol] + H+ [cytosol]
   Genes: k141_52_22 or k141_69_25

10. ARGtiDF
   L-Arginine [extracellular space] <-> L-Arginine [cytosol]
   Genes: k141_69_25 or k141_75_65

11. Benzoate transport (diffusion)
   Benzoate [extracellular space] <-> Benzoate [cytosol]
   Genes: none (spontaneous)

12. CAATPS
   ATP [cytosol] + 2 Calcium [cytosol] + H2O [cytosol] -> ADP [cytosol] + 2 Calcium [extracellular space] + H+ [extracellular space] + Phosphate [cytosol]
   Genes: k141_69_137

13. CO2 transporter via diffusion
   CO2 [extracellular space] <-> CO2 [cytosol]
   Genes: none (spontaneous)

14. Deoxyribose transport via ABC system
   ATP [cytosol] + Deoxyribose [extracellular space] + H2O [cytosol] -> ADP [cytosol] + Deoxyribose [cytosol] + H+ [cytosol] + Phosphate [cytosol]
   Genes: k141_37_77 and k141_62_94 and k141_62_97

15. Ethanolamine transport via diffusion  extracellular
   Ethanolamine [extracellular space] <-> Ethanolamine [cytosol]

16. Iron  II  transport
   Fe2+ [extracellular space] -> Fe2+ [cytosol]
   Genes: k141_30_41

17. Transport of N-Formimidoyl-L-Glutamate
   N-Formimidoyl-L-glutamate [cytosol] <-> N-Formimidoyl-L-glutamate [extracellular space]

18. Formate transport via diffusion
   Formate [cytosol] -> Formate [extracellular space]
   Genes: k141_69_146

19. Glycoaldehydye reversible transport
   Glycolaldehyde [extracellular space] <-> Glycolaldehyde [cytosol]

20. Glyceraldehyde facilitated diffusion
   D-Glyceraldehyde [extracellular space] <-> D-Glyceraldehyde [cytosol]
   Genes: k141_58_118

21. Glycolate transport via diffusion
   Glycolate [extracellular space] <-> Glycolate [cytosol]

22. Glycerol transport via channel
   Glycerol [cytosol] <-> Glycerol [extracellular space]
   Genes: k141_58_118

23. Glycine reversible transport via proton symport
   Glycine [extracellular space] + H+ [extracellular space] -> Glycine [cytosol] + H+ [cytosol]
   Genes: k141_10_47 or k141_10_51

24. Guanine reversible transport via proton symport
   Guanine [extracellular space] + H+ [extracellular space] -> Guanine [cytosol] + H+ [cytosol]
   Genes: k141_75_81

25. H2O transport via diffusion
   H2O [extracellular space] <-> H2O [cytosol]
   Genes: k141_33_7 or k141_58_118 (can also be spontaneous)

26. Hypoxanthine reversible transport via proton symport
   H+ [extracellular space] + Hypoxanthine [extracellular space] -> H+ [cytosol] + Hypoxanthine [cytosol]
   Genes: k141_75_81

27. Potassium reversible transport  via proton symport
   H+ [extracellular space] + Potassium [extracellular space] -> H+ [cytosol] + Potassium [cytosol]
   Genes: k141_69_128 or k141_69_129 or (k141_69_128 and k141_69_129)

28. L lysine reversible transport via proton symport
   H+ [extracellular space] + L-Lysine [extracellular space] -> H+ [cytosol] + L-Lysine [cytosol]
   Genes: k141_52_22

29. LYStiDF
   L-Lysine [extracellular space] <-> L-Lysine [cytosol]
   Genes: k141_14_4 or k141_52_22 or k141_69_25 or k141_75_65

30. Maltotetraose transport via ABC system, EC 3.6.3
   ATP [cytosol] + H2O [cytosol] + Maltotetraose [extracellular space] -> ADP [cytosol] + H+ [cytosol] + Maltotetraose [cytosol] + Phosphate [cytosol]
   Genes: k141_37_132

31. Maltose transport in via proton symport
   H+ [extracellular space] + Maltose [extracellular space] -> H+ [cytosol] + Maltose [cytosol]
   Genes: k141_50_120

32. D mannose transport in via proton symport
   H+ [extracellular space] + D-Mannose [extracellular space] -> H+ [cytosol] + D-Mannose [cytosol]
   Genes: k141_37_140 or k141_42_66 or k141_50_120 or k141_9_15

33. Sodium proton antiporter  HNA is 11
   H+ [extracellular space] + Sodium [cytosol] -> H+ [cytosol] + Sodium [extracellular space]
   Genes: k141_74_23 or k141_8_24

34. Nicotinamide acid uptake
   Nicotinamide [extracellular space] <-> Nicotinamide [cytosol]

35. Ammonia reversible transport
   Ammonium [extracellular space] <-> Ammonium [cytosol]
   Genes: k141_58_143

36. Phenylacetaldehyde transport  extracellular
   Phenylacetaldehyde [cytosol] <-> Phenylacetaldehyde [extracellular space]

37. Heme transport
   Protoheme [extracellular space] <-> Protoheme [cytosol]

38. Phosphate reversible transport via symport
   H+ [extracellular space] + Phosphate [extracellular space] -> H+ [cytosol] + Phosphate [cytosol]
   Genes: k141_74_65

39. L proline reversible transport via proton symport
   H+ [extracellular space] + L-Proline [extracellular space] -> H+ [cytosol] + L-Proline [cytosol]
   Genes: k141_10_51 or k141_49_56 or k141_62_75

40. Na+/Proline-L symporter
   Sodium [extracellular space] + L-Proline [extracellular space] -> Sodium [cytosol] + L-Proline [cytosol]
   Genes: k141_49_56

41. Spermidine transport in via proton antiport
   H+ [extracellular space] + Spermidine [cytosol] -> H+ [cytosol] + Spermidine [extracellular space]

42. Sucrose transport in via proton symport
   H+ [extracellular space] + Sucrose [extracellular space] -> H+ [cytosol] + Sucrose [cytosol]
   Genes: k141_50_120

43. Uracil transport via facilated diffusion
   Uracil [extracellular space] <-> Uracil [cytosol]
   Genes: k141_74_59

44. Urea transport via facilitate diffusion
   Urea [extracellular space] <-> Urea [cytosol]
   Genes: k141_58_118

45. D xylose reversible transport
   D-Xylose [extracellular space] <-> D-Xylose [cytosol]
   Genes: k141_9_15

46. Ornithine transport via diffusion
   Ornithine [extracellular space] <-> Ornithine [cytosol]
   Genes: k141_69_25 or k141_75_65

47. Putrescine/ornithine antiporter
   Ornithine [cytosol] + Putrescine [extracellular space] <-> Ornithine [extracellular space] + Putrescine [cytosol]
   Genes: k141_75_65

48. Orntithine reversible transport in via proton symport
   H+ [extracellular space] + Ornithine [extracellular space] -> H+ [cytosol] + Ornithine [cytosol]
   Genes: k141_52_22